v4.1.2 (Halion1/dFBA-Y.lipo): Transport, ER membrane
Organism: Yarrowia lipolytica
3 reactions.

reaction | equation | compartment | EC | gene rule | PMID
diglyceride transport, cytoplasm-ER membrane | diglyceride [cytoplasm] <=> diglyceride [endoplasmic reticulum membrane] | several | - | - | -
1-phosphatidyl-1D-myo-inositol transport, cytoplasm-ER membrane | 1-phosphatidyl-1D-myo-inositol [cytoplasm] <=> 1-phosphatidyl-1D-myo-inositol [endoplasmic reticulum membrane] | several | - | - | -
linoleoyl-CoA transport, cytoplasm-ER membrane | linoleoyl-CoA [cytoplasm] <=> linoleoyl-CoA [endoplasmic reticulum membrane] | several | - | - | -